AGORA2 Escherichia coli MS 185 1: Reactions with no subsystem
Organism: Escherichia coli MS 185 1
39 reactions and 17 genes.

1. ATP synthase (four protons for one ATP), periplasmatic (ATPS4pp)
   ADP [cytosol] + 4 H+ [periplasm] + phosphate [cytosol] -> ATP [cytosol] + H2O [cytosol] + 3 H+ [cytosol]

2. cytochrome oxidase bd (ubiquinol-8: 2 protons), periplasmatic (CYTBDpp)
   2 H+ [cytosol] + 0.5 O2 [cytosol] + Ubiquinol-8 [cytosol] -> H2O [cytosol] + 2 H+ [periplasm] + Ubiquinone-8 [cytosol]

3. formate dehydrogenase (quinone-8: 2 protons), periplasmatic (FDH2pp)
   Formate [cytosol] + 3 H+ [cytosol] + Ubiquinone-8 [cytosol] -> CO2 [cytosol] + 2 H+ [periplasm] + Ubiquinol-8 [cytosol]

4. FMNH2-dependent monooxygenase (FDMO), EC 1.14.14.5
   Reduced FMN + Isethionic acid + O2 -> FMN + glycolaldehyde + H2O + H+ + Sulfite  (cytosol)
   Genes: HMPREF9549_RS14695 or WP_000055988.1
   MetaNetX MNXR82815

5. FMNH2-dependent monooxygenase (methanesulfonate) (FDMO2), EC 1.14.14.34, 1.14.14.5, 1.14.14.
   Reduced FMN + methanesulfonate + O2 -> formaldehyde + FMN + H2O + H+ + Sulfite  (cytosol)
   Genes: HMPREF9549_RS14695 or WP_000055988.1
   MetaNetX MNXR82816

6. FMNH2-dependent monooxygenase (ethanesulfonate) (FDMO3)
   ethanesulfonate + Reduced FMN + O2 -> Acetaldehyde + FMN + H2O + H+ + Sulfite  (cytosol)
   Genes: HMPREF9549_RS14695 or WP_000055988.1
   MetaNetX MNXR82817

7. FMNH2-dependent monooxygenase (butanesulfonate) (FDMO4), EC 1.14.14.5
   butanesulfonate + Reduced FMN + O2 -> Butanal + FMN + H2O + H+ + Sulfite  (cytosol)
   Genes: WP_000055988.1 or HMPREF9549_RS14695
   MetaNetX MNXR82818

8. FMN-dependent monooxygenase (hexanesulfonate) (FDMO5)
   Reduced FMN + hexanesulfonate + O2 -> FMN + H2O + H+ + hexanal + Sulfite  (cytosol)
   Genes: HMPREF9549_RS14695 or WP_000055988.1
   MetaNetX MNXR94327

9. FMNH2-dependent monooxygenase (sulfoacetate) (FDMO6)
   Reduced FMN + O2 + sulfoacetate -> FMN + glyoxylate + H2O + H+ + Sulfite  (cytosol)
   Genes: HMPREF9549_RS14695 or WP_000055988.1
   MetaNetX MNXR82820

10. Fe2 NAD oxidoreductase (FE2DH)
   2 Fe2+ + H+ + NAD+ <-> 2 Fe3+ + NADH  (cytosol)
   Genes: HMPREF9549_RS00620
   MetaNetX MNXR7459

11. bio1
   0.0030965 10-Formyltetrahydrofolate + 0.0030965 2-Demethylmenaquinone 8 + 0.0030965 5-Methyltetrahydrofolate + 0.0030965 acyl carrier protein + 0.025011 Peptidoglycan polymer (n subunits) + 0.0030965 Adenosylcobalamin + 0.42793 L-alanine + 0.0030965 S-Adenosyl-L-methionine + 0.2467 L-arginine + 0.20083 L-asparagine + 0.20083 L-aspartate + 40.1102 ATP + 0.0030965 calcium(2+) + 0.0030965 Chloride + 0.010648 cardiolipin (tetraoctadecanoyl, n-C18:0) + 0.010648 cardiolipin (14-methyl-hexadecanoyl, anteiso-C17) + 0.010648 cardiolipin (15-methyl-hexadecanoyl, iso-C17) + 0.0030965 CoA + 0.0030965 Co2+ + 0.025011 core oligosaccharide lipid A + 0.084104 CTP + 0.0030965 Cu2+ + 0.076147 L-cysteine + 0.015764 dATP + 0.016277 dCTP + 0.016277 dGTP + DNA replication + 0.02504 dTDP-L-rhamnose + 0.015764 dTTP + 0.0030965 FAD + 0.0030965 Fe2+ + 0.0030965 Fe3+ + 0.21909 L-glutamine + 0.21909 L-glutamate + 0.50987 Glycine + 0.0030965 Reduced glutathione + 0.13541 GTP + 35.5403 H2O + 0.079264 L-histidine + 0.2418 L-isoleucine + 0.0030965 potassium + 0.02504 KDO(2)-lipid IV(A) with laurate + 0.37539 L-leucine + 0.28544 L-lysine + 0.1278 L-methionine + 0.0030965 magnesium + 0.0030965 Mn2+ + 0.0030965 Menaquinone 8 + 0.0030965 NAD+ + 0.0030965 NADP+ + 0.010648 phosphatidylethanolamine (dioctadecanoyl, n-C18:0) + 0.010648 Phosphatidylethanolamine (14-methyl-hexadecanoyl, anteiso-C17) + 0.010648 Phosphatidylethanolamine (15-methyl-hexadecanoyl, iso-C17) + 0.010648 Phosphatidylglycerol (dioctadecanoyl, n-C18:0) + 0.010648 Phosphatidylglycerol (14-methyl-hexadecanoyl, anteiso-C17) + 0.010648 Phosphatidylglycerol (15-methyl-hexadecanoyl, iso-C17) + 0.15452 L-phenylalanine + 0.0030965 Protoheme + 0.18435 L-proline + Protein biosynthesis + 0.0030965 Putrescine + 0.0030965 Pyridoxal 5-phosphate + 0.0030965 Ubiquinone-8 + 0.0030965 Riboflavin + RNA transcription + 0.17946 L-serine + 0.0030965 Siroheme + 0.0030965 sulfate + 0.0030965 Spermidine + 0.0030965 5,6,7,8-Tetrahydrofolate + 0.0030965 Thiamine diphosphate + 0.21107 L-threonine + 0.047202 L-tryptophan + 0.12068 L-tyrosine + 0.025011 Undecaprenyl diphosphate + 0.090832 UTP + 0.35223 L-valine + 0.0030965 Zinc -> 0.025011 Peptidoglycan polymer (n-1 subunits) + 40 ADP + 0.0030965 apoprotein + Produced biomass + 0.0030965 Cobinamide + 0.0030965 5,6-Dimethylbenzimidazole + 40 H+ + 39.9969 phosphate + 0.4846 Diphosphate  (cytosol)

12. flavin reductase (NAD) (FLVRx), EC 1.5.1.36, 1.5.1.41
   H+ + NADH + Riboflavin -> NAD+ + Reduced riboflavin  (cytosol)
   Genes: HMPREF9549_RS06640
   MetaNetX MNXR82867

13. frdo (FRDO), EC 1.18.1.2
   Reduced ferredoxin + NADP+ -> Oxidized ferredoxin + H+ + NADPH  (cytosol)
   Genes: HMPREF9549_RS11045 or WP_000796345.1

14. hydrogen:ferredoxin oxidoreductase (HYD4), EC 1.12.7.2
   Reduced ferredoxin -> Oxidized ferredoxin + Hydrogen  (cytosol)

15. hydrogenase (ubiquinone-8: 2 protons), periplasmatic (HYD1pp)
   Hydrogen [cytosol] + 2 H+ [cytosol] + Ubiquinone-8 [cytosol] -> 2 H+ [periplasm] + Ubiquinol-8 [cytosol]

16. Hydrogenase (menaquinone8: 2 protons), periplasmatic (HYD2pp)
   Hydrogen [cytosol] + 2 H+ [cytosol] + Menaquinone 8 [cytosol] -> 2 H+ [periplasm] + Menaquinol 8 [cytosol]

17. Cytochrome oxidase, proton pump (Menaquinol), periplasmatic (CYOmqpp)
   4 H+ [cytosol] + Menaquinol 8 [cytosol] + 0.5 O2 [cytosol] -> H2O [cytosol] + 4 H+ [periplasm] + Menaquinone 8 [cytosol]

18. NADH dehydrogenase (menaquinone-8 & 0 protons) (NADH10), EC 1.6.5.3
   H+ + Menaquinone 8 + NADH -> Menaquinol 8 + NAD+  (cytosol)
   Genes: HMPREF9549_RS01330 or WP_001295966.1
   MetaNetX MNXR83428

19. cytochrome oxidase bd (menaquinol-8: 2 protons), periplasmatic (CYTBD2pp)
   2 H+ [cytosol] + Menaquinol 8 [cytosol] + 0.5 O2 [cytosol] -> H2O [cytosol] + 2 H+ [periplasm] + Menaquinone 8 [cytosol]

20. Dimethyl sulfoxide reductase (Menaquinol 8) (DMSOR1), EC 1.8.5.3
   Dimethyl sulfoxide + Menaquinol 8 -> Dimethyl sulfide + H2O + Menaquinone 8  (cytosol)
   Genes: unknown gene and HMPREF9549_RS14520 and HMPREF9549_RS14515
   MetaNetX MNXR26703

21. Dimethyl sulfoxide reductase (Menaquinol), periplasmatic (DMSORmqpp)
   Dimethyl sulfoxide [periplasm] + Menaquinol 8 [cytosol] -> Dimethyl sulfide [periplasm] + H2O [periplasm] + Menaquinone 8 [cytosol]

22. Ammonia-forming cytochrome c nitrite reductase, periplasmic (Menaquinol), periplasmatic (NO2rPmqpp)
   2 H+ [periplasm] + 3 Menaquinol 8 [cytosol] + Nitrite [periplasm] -> 2 H2O [periplasm] + 3 Menaquinone 8 [cytosol] + Ammonium [periplasm]

23. Nitrate reductase (Menaquinol-8), periplasmatic (NO3R2pp)
   2 H+ [cytosol] + Menaquinol 8 [cytosol] + Nitrate [cytosol] -> H2O [cytosol] + 2 H+ [periplasm] + Menaquinone 8 [cytosol] + Nitrite [cytosol]

24. Cytochrome c nitrite reductase (NTRIR5), EC 1.7.2.2
   6 Ferricytochrome c + 2 H2O + Ammonium <-> 6 Ferrocytochrome C + 8 H+ + Nitrite  (cytosol)
   Genes: HMPREF9549_RS26635 or HMPREF9549_RS00010
   MetaNetX MNXR93873

25. Respiratory nitrate reductase, periplasmic (Menaquinol), periplasmatic (NO3rPmqpp)
   Menaquinol 8 [cytosol] + Nitrate [periplasm] -> H2O [periplasm] + Menaquinone 8 [cytosol] + Nitrite [periplasm]

26. Ammonia-forming cytochrome c nitrite reductase, periplasmic (Ubiquinol), periplasmatic (NO2rPuqpp)
   2 H+ [periplasm] + Nitrite [periplasm] + 3 Ubiquinol-8 [cytosol] -> 2 H2O [periplasm] + Ammonium [periplasm] + 3 Ubiquinone-8 [cytosol]

27. Trimethylamine N-oxide reductase (menaquinol 8) (TMAOR1), EC 1.6.6.9
   H+ + Menaquinol 8 + Trimethylamine N-oxide -> H2O + Menaquinone 8 + trimethylamine  (cytosol)
   Genes: unknown gene and HMPREF9549_RS14515 and HMPREF9549_RS14520
   MetaNetX MNXR26708

28. Trimethylamine N-oxide reductase menaquinol 8 (extracellular) irreversible, periplasmatic (TMAOR1epp)
   H+ [periplasm] + Menaquinol 8 [cytosol] + Trimethylamine N-oxide [periplasm] -> H2O [periplasm] + Menaquinone 8 [cytosol] + trimethylamine [periplasm]

29. Trimethylamine N-oxide reductase demethylmenaquinol 8 (extracellular), periplasmatic (TMAOR2epp)
   2-Demethylmenaquinol 8 [cytosol] + H+ [periplasm] + Trimethylamine N-oxide [periplasm] <-> 2-Demethylmenaquinone 8 [cytosol] + H2O [periplasm] + trimethylamine [periplasm]

30. Hydrogenase (Demethylmenaquinone-8: 2 protons) (HYD3), EC 1.12.99.6
   2-Demethylmenaquinone 8 + Hydrogen -> 2-Demethylmenaquinol 8  (cytosol)
   Genes: (HMPREF9549_RS13025 or HMPREF9549_RS14830) and (HMPREF9549_RS14835 or HMPREF9549_RS13010)
   MetaNetX MNXR69268

31. Dimethyl sulfoxide reductase (Demethylmenaquinol 8) (DMSOR2), EC 1.8.5.3
   2-Demethylmenaquinol 8 + Dimethyl sulfoxide -> 2-Demethylmenaquinone 8 + Dimethyl sulfide + H2O  (cytosol)
   Genes: HMPREF9549_RS14520 and HMPREF9549_RS14515 and unknown gene
   MetaNetX MNXR26772

32. NADH dehydrogenase (demethylmenaquinone-8 & 0 protons) (NADH9), EC 1.6.5.3
   2-Demethylmenaquinone 8 + H+ + NADH -> 2-Demethylmenaquinol 8 + NAD+  (cytosol)
   Genes: WP_001295966.1 or HMPREF9549_RS01330
   MetaNetX MNXR26765

33. Dimethyl sulfoxide reductase (2-demethylmenaquinone), periplasmatic (DMSORdmqpp)
   2-Demethylmenaquinol 8 [cytosol] + Dimethyl sulfoxide [periplasm] -> 2-Demethylmenaquinone 8 [cytosol] + Dimethyl sulfide [periplasm] + H2O [periplasm]

34. Trimethylamine N-oxide reductase (demethylmenaquinol 8) (TMAOR2), EC 1.6.6.9
   2-Demethylmenaquinol 8 + H+ + Trimethylamine N-oxide -> 2-Demethylmenaquinone 8 + H2O + trimethylamine  (cytosol)
   Genes: unknown gene and HMPREF9549_RS14520 and HMPREF9549_RS14515
   MetaNetX MNXR26771

35. NADH dehydrogenase (ubiquinone-8 ) (NADH5), EC 1.6.5.3
   H+ + NADH + Ubiquinone-8 -> NAD+ + Ubiquinol-8  (cytosol)
   Genes: HMPREF9549_RS01330 or WP_001295966.1
   MetaNetX MNXR83430

36. NADH dehydrogenase (ubiquinone-8 & 3.5 protons), periplasmatic (NADH6pp)
   4.5 H+ [cytosol] + NADH [cytosol] + Ubiquinone-8 [cytosol] -> 3.5 H+ [periplasm] + NAD+ [cytosol] + Ubiquinol-8 [cytosol]

37. Nitrate reductase (Ubiquinol-8), periplasmatic (NO3R1pp)
   2 H+ [cytosol] + Nitrate [cytosol] + Ubiquinol-8 [cytosol] -> H2O [cytosol] + 2 H+ [periplasm] + Nitrite [cytosol] + Ubiquinone-8 [cytosol]

38. Respiratory nitrate reductase, periplasmic (Ubiquinol), periplasmatic (NO3rPuqpp)
   Nitrate [periplasm] + Ubiquinol-8 [cytosol] -> H2O [periplasm] + Nitrite [periplasm] + Ubiquinone-8 [cytosol]

39. sn-glycerol 3-phosphate:quinone oxidoreductase (SNG3PQOR)
   Glycerol 3-phosphate + Chinone <-> Dihydroxyacetone phosphate + Hydroquinone  (cytosol)
   Genes: WP_000448156.1

Genes: HMPREF9549_RS14520, HMPREF9549_RS14515, HMPREF9549_RS14695, WP_000055988.1, HMPREF9549_RS00620, HMPREF9549_RS06640, HMPREF9549_RS11045, WP_000796345.1, HMPREF9549_RS13025, HMPREF9549_RS14830, HMPREF9549_RS14835, HMPREF9549_RS13010, HMPREF9549_RS01330, WP_001295966.1, HMPREF9549_RS26635, HMPREF9549_RS00010, WP_000448156.1